Cardiolipin Biosynthesis CL(11:0/a-15:0/i-20:0/23:0) (SMP0186374)

Organism: Homo sapiens
Category: Metabolite Pathway / Metabolic

Description:
Cardiolipin (CL) is an important component of the inner mitochondrial membrane where it constitutes about 20% of the total lipid composition. It is essential for the optimal function of numerous enzymes that are involved in mitochondrial energy metabolism (Wikipedia). Cardiolipin biosynthesis occurs mainly in the mitochondria, but there also exists an alternative synthesis route for CDP-diacylglycerol that takes place in the endoplasmic reticulum. This second route may supplement this pathway. All membrane-localized enzymes are coloured dark green in the image. First, dihydroxyacetone phosphate (or glycerone phosphate) from glycolysis is used by the cytosolic enzyme glycerol-3-phosphate dehydrogenase [NAD(+)] to synthesize sn-glycerol 3-phosphate. Second, the mitochondrial outer membrane enzyme glycerol-3-phosphate acyltransferase esterifies an acyl-group to the sn-1 position of sn-glycerol 3-phosphate to form 1-acyl-sn-glycerol 3-phosphate (lysophosphatidic acid or LPA). Third, the enzyme 1-acyl-sn-glycerol-3-phosphate acyltransferase converts LPA into phosphatidic acid (PA or 1,2-diacyl-sn-glycerol 3-phosphate) by esterifying an acyl-group to the sn-2 position of the glycerol backbone. PA is then transferred to the inner mitochondrial membrane to continue cardiolipin synthesis. Fourth, magnesium-dependent phosphatidate cytidylyltransferase catalyzes the conversion of PA into CDP-diacylglycerol. Fifth, CDP-diacylglycerol--glycerol-3-phosphate 3-phosphatidyltransferase synthesizes phosphatidylglycerophosphate (PGP). Sixth, phosphatidylglycerophosphatase and protein-tyrosine phosphatase dephosphorylates PGP to form phosphatidylglycerol (PG). Last, cardiolipin synthase catalyzes the synthesis of cardiolipin by transferring a phosphatidyl group from a second CDP-diacylglycerol to PG. It requires a divalent metal cation cofactor.

References:
PMID 16678169, PMID 21173190, PMID 22409430, PMID 16460752, PMID 24549054, PMID 7772607, PMID 14702039, PMID 17974005